Pathway: Metabolic pathways - Chamaesiphon minutus (part 1 of 7)
KEGG pathway cmp01100
Organism: Chamaesiphon minutus (Prokaryotes > Bacteria > Cyanobacteriota > Chamaesiphon)
Derived from the reference map by orthology, which does not show that the pathway is active here.
Class: Pathway map

[Fatty acid biosynthesis, elongation (module M00083, complete in this genome)]
(1) Acetyl-[acyl-carrier protein] + Malonyl-[acyl-carrier protein] <=> Acetoacetyl-[acp]. Acetyl-[acyl-carrier protein] + Malonyl-[acyl-carrier protein] <=> Acetoacetyl-[acp] + CO2 + Acyl-carrier protein (R04355, EC 2.3.1.179). Catalysed by 3-oxoacyl-[acyl-carrier-protein] synthase II: Cha6605_0003, Cha6605_0827.
(2) Acetoacetyl-[acp] <=> (3R)-3-Hydroxybutanoyl-[acyl-carrier protein]. (3R)-3-Hydroxybutanoyl-[acyl-carrier protein] + NADP+ <=> Acetoacetyl-[acp] + NADPH + H+ (R04533, EC 1.1.1.100). Catalysed by 3-oxoacyl-[acyl-carrier protein] reductase: Cha6605_0542, Cha6605_4572.
(3) (3R)-3-Hydroxybutanoyl-[acyl-carrier protein] <=> But-2-enoyl-[acyl-carrier protein]. (3R)-3-Hydroxybutanoyl-[acyl-carrier protein] <=> But-2-enoyl-[acyl-carrier protein] + H2O (R04428, EC 4.2.1.59). Catalysed by 3-hydroxyacyl-[acyl-carrier-protein] dehydratase: Cha6605_3565.
(4) But-2-enoyl-[acyl-carrier protein] <=> Butyryl-[acp]. Butyryl-[acp] + NAD+ <=> But-2-enoyl-[acyl-carrier protein] + NADH + H+ (R04429, EC 1.3.1.9). Catalysed by enoyl-[acyl-carrier protein] reductase I: Cha6605_0330. Alternatively: Butyryl-[acp] + NADP+ <=> But-2-enoyl-[acyl-carrier protein] + NADPH + H+ (R04430, EC 1.3.1.10). Catalysed by enoyl-[acyl-carrier protein] reductase I: Cha6605_0330.
(5) Butyryl-[acp] + Malonyl-[acyl-carrier protein] <=> 3-Oxohexanoyl-[acp]. Butyryl-[acp] + Malonyl-[acyl-carrier protein] <=> 3-Oxohexanoyl-[acp] + CO2 + Acyl-carrier protein (R04952, EC 2.3.1.179). Catalysed by 3-oxoacyl-[acyl-carrier-protein] synthase II: Cha6605_0003, Cha6605_0827.
(6) 3-Oxohexanoyl-[acp] <=> (3R)-3-Hydroxyhexanoyl-[acyl-carrier protein]. (3R)-3-Hydroxyhexanoyl-[acyl-carrier protein] + NADP+ <=> 3-Oxohexanoyl-[acp] + NADPH + H+ (R04953, EC 1.1.1.100). Catalysed by 3-oxoacyl-[acyl-carrier protein] reductase: Cha6605_0542, Cha6605_4572.
(7) (3R)-3-Hydroxyhexanoyl-[acyl-carrier protein] <=> trans-Hex-2-enoyl-[acp]. (3R)-3-Hydroxyhexanoyl-[acyl-carrier protein] <=> trans-Hex-2-enoyl-[acp] + H2O (R04954, EC 4.2.1.59). Catalysed by 3-hydroxyacyl-[acyl-carrier-protein] dehydratase: Cha6605_3565.
(8) trans-Hex-2-enoyl-[acp] <=> Hexanoyl-[acp]. Hexanoyl-[acp] + NAD+ <=> trans-Hex-2-enoyl-[acp] + NADH + H+ (R04955, EC 1.3.1.9). Catalysed by enoyl-[acyl-carrier protein] reductase I: Cha6605_0330. Alternatively: Hexanoyl-[acp] + NADP+ <=> trans-Hex-2-enoyl-[acp] + NADPH + H+ (R04956, EC 1.3.1.10). Catalysed by enoyl-[acyl-carrier protein] reductase I: Cha6605_0330.
(9) Hexanoyl-[acp] + Malonyl-[acyl-carrier protein] <=> 3-Oxooctanoyl-[acp]. Hexanoyl-[acp] + Malonyl-[acyl-carrier protein] <=> 3-Oxooctanoyl-[acp] + CO2 + Acyl-carrier protein (R04957, EC 2.3.1.179). Catalysed by 3-oxoacyl-[acyl-carrier-protein] synthase II: Cha6605_0003, Cha6605_0827.
(10) 3-Oxooctanoyl-[acp] <=> (3R)-3-Hydroxyoctanoyl-[acyl-carrier protein]. (3R)-3-Hydroxyoctanoyl-[acyl-carrier protein] + NADP+ <=> 3-Oxooctanoyl-[acp] + NADPH + H+ (R04536, EC 1.1.1.100). Catalysed by 3-oxoacyl-[acyl-carrier protein] reductase: Cha6605_0542, Cha6605_4572.
(11) (3R)-3-Hydroxyoctanoyl-[acyl-carrier protein] <=> trans-Oct-2-enoyl-[acp]. (3R)-3-Hydroxyoctanoyl-[acyl-carrier protein] <=> trans-Oct-2-enoyl-[acp] + H2O (R04537, EC 4.2.1.59). Catalysed by 3-hydroxyacyl-[acyl-carrier-protein] dehydratase: Cha6605_3565.
(12) trans-Oct-2-enoyl-[acp] <=> Octanoyl-[acp]. Octanoyl-[acp] + NAD+ <=> trans-Oct-2-enoyl-[acp] + NADH + H+ (R04958, EC 1.3.1.9). Catalysed by enoyl-[acyl-carrier protein] reductase I: Cha6605_0330. Alternatively: Octanoyl-[acp] + NADP+ <=> trans-Oct-2-enoyl-[acp] + NADPH + H+ (R04959, EC 1.3.1.10). Catalysed by enoyl-[acyl-carrier protein] reductase I: Cha6605_0330.
(13) Octanoyl-[acp] + Malonyl-[acyl-carrier protein] <=> 3-Oxodecanoyl-[acp]. Octanoyl-[acp] + Malonyl-[acyl-carrier protein] <=> 3-Oxodecanoyl-[acp] + CO2 + Acyl-carrier protein (R04960, EC 2.3.1.179). Catalysed by 3-oxoacyl-[acyl-carrier-protein] synthase II: Cha6605_0003, Cha6605_0827.
(14) 3-Oxodecanoyl-[acp] <=> (3R)-3-Hydroxydecanoyl-[acyl-carrier protein]. (3R)-3-Hydroxydecanoyl-[acyl-carrier protein] + NADP+ <=> 3-Oxodecanoyl-[acp] + NADPH (R04534, EC 1.1.1.100). Catalysed by 3-oxoacyl-[acyl-carrier protein] reductase: Cha6605_0542, Cha6605_4572.
(15) (3R)-3-Hydroxydecanoyl-[acyl-carrier protein] <=> trans-Dec-2-enoyl-[acp]. (3R)-3-Hydroxydecanoyl-[acyl-carrier protein] <=> trans-Dec-2-enoyl-[acp] + H2O (R04535, EC 4.2.1.59). Catalysed by 3-hydroxyacyl-[acyl-carrier-protein] dehydratase: Cha6605_3565.
(16) trans-Dec-2-enoyl-[acp] <=> Decanoyl-[acp]. Decanoyl-[acp] + NAD+ <=> trans-Dec-2-enoyl-[acp] + NADH + H+ (R04961, EC 1.3.1.9). Catalysed by enoyl-[acyl-carrier protein] reductase I: Cha6605_0330. Alternatively: Decanoyl-[acp] + NADP+ <=> trans-Dec-2-enoyl-[acp] + NADPH + H+ (R04962, EC 1.3.1.10). Catalysed by enoyl-[acyl-carrier protein] reductase I: Cha6605_0330.
(17) Decanoyl-[acp] + Malonyl-[acyl-carrier protein] <=> 3-Oxododecanoyl-[acp]. Decanoyl-[acp] + Malonyl-[acyl-carrier protein] <=> 3-Oxododecanoyl-[acp] + CO2 + Acyl-carrier protein (R04963, EC 2.3.1.179). Catalysed by 3-oxoacyl-[acyl-carrier-protein] synthase II: Cha6605_0003, Cha6605_0827.
(18) 3-Oxododecanoyl-[acp] <=> (3R)-3-Hydroxydodecanoyl-[acyl-carrier protein]. (3R)-3-Hydroxydodecanoyl-[acyl-carrier protein] + NADP+ <=> 3-Oxododecanoyl-[acp] + NADPH + H+ (R04964, EC 1.1.1.100). Catalysed by 3-oxoacyl-[acyl-carrier protein] reductase: Cha6605_0542, Cha6605_4572.
(19) (3R)-3-Hydroxydodecanoyl-[acyl-carrier protein] <=> trans-Dodec-2-enoyl-[acp]. (3R)-3-Hydroxydodecanoyl-[acyl-carrier protein] <=> trans-Dodec-2-enoyl-[acp] + H2O (R04965, EC 4.2.1.59). Catalysed by 3-hydroxyacyl-[acyl-carrier-protein] dehydratase: Cha6605_3565.
(20) trans-Dodec-2-enoyl-[acp] <=> Dodecanoyl-[acyl-carrier protein]. Dodecanoyl-[acyl-carrier protein] + NAD+ <=> trans-Dodec-2-enoyl-[acp] + NADH + H+ (R04724, EC 1.3.1.9). Catalysed by enoyl-[acyl-carrier protein] reductase I: Cha6605_0330. Alternatively: Dodecanoyl-[acyl-carrier protein] + NADP+ <=> trans-Dodec-2-enoyl-[acp] + NADPH + H+ (R04725, EC 1.3.1.10). Catalysed by enoyl-[acyl-carrier protein] reductase I: Cha6605_0330.
(21) Dodecanoyl-[acyl-carrier protein] + Malonyl-[acyl-carrier protein] <=> 3-Oxotetradecanoyl-[acp]. Dodecanoyl-[acyl-carrier protein] + Malonyl-[acyl-carrier protein] <=> 3-Oxotetradecanoyl-[acp] + CO2 + Acyl-carrier protein (R04726, EC 2.3.1.179). Catalysed by 3-oxoacyl-[acyl-carrier-protein] synthase II: Cha6605_0003, Cha6605_0827.
(22) 3-Oxotetradecanoyl-[acp] <=> (3R)-3-Hydroxytetradecanoyl-[acyl-carrier protein]. (3R)-3-Hydroxytetradecanoyl-[acyl-carrier protein] + NADP+ <=> 3-Oxotetradecanoyl-[acp] + NADPH + H+ (R04566, EC 1.1.1.100). Catalysed by 3-oxoacyl-[acyl-carrier protein] reductase: Cha6605_0542, Cha6605_4572.
(23) (3R)-3-Hydroxytetradecanoyl-[acyl-carrier protein] <=> trans-Tetradec-2-enoyl-[acp]. (3R)-3-Hydroxytetradecanoyl-[acyl-carrier protein] <=> trans-Tetradec-2-enoyl-[acp] + H2O (R04568, EC 4.2.1.59). Catalysed by 3-hydroxyacyl-[acyl-carrier-protein] dehydratase: Cha6605_3565.
(24) trans-Tetradec-2-enoyl-[acp] <=> Tetradecanoyl-[acp]. Tetradecanoyl-[acp] + NAD+ <=> trans-Tetradec-2-enoyl-[acp] + NADH + H+ (R04966, EC 1.3.1.9). Catalysed by enoyl-[acyl-carrier protein] reductase I: Cha6605_0330. Alternatively: Tetradecanoyl-[acp] + NADP+ <=> trans-Tetradec-2-enoyl-[acp] + NADPH + H+ (R04967, EC 1.3.1.10). Catalysed by enoyl-[acyl-carrier protein] reductase I: Cha6605_0330.
(25) Tetradecanoyl-[acp] + Malonyl-[acyl-carrier protein] <=> 3-Oxohexadecanoyl-[acp]. Tetradecanoyl-[acp] + Malonyl-[acyl-carrier protein] <=> 3-Oxohexadecanoyl-[acp] + CO2 + Acyl-carrier protein (R04968, EC 2.3.1.179). Catalysed by 3-oxoacyl-[acyl-carrier-protein] synthase II: Cha6605_0003, Cha6605_0827.
(26) 3-Oxohexadecanoyl-[acp] <=> (3R)-3-Hydroxypalmitoyl-[acyl-carrier protein]. (3R)-3-Hydroxypalmitoyl-[acyl-carrier protein] + NADP+ <=> 3-Oxohexadecanoyl-[acp] + NADPH + H+ (R04543, EC 1.1.1.100). Catalysed by 3-oxoacyl-[acyl-carrier protein] reductase: Cha6605_0542, Cha6605_4572.
(27) (3R)-3-Hydroxypalmitoyl-[acyl-carrier protein] <=> trans-Hexadec-2-enoyl-[acp]. (3R)-3-Hydroxypalmitoyl-[acyl-carrier protein] <=> trans-Hexadec-2-enoyl-[acp] + H2O (R04544, EC 4.2.1.59). Catalysed by 3-hydroxyacyl-[acyl-carrier-protein] dehydratase: Cha6605_3565.
(28) trans-Hexadec-2-enoyl-[acp] <=> Hexadecanoyl-[acp]. Hexadecanoyl-[acp] + NAD+ <=> trans-Hexadec-2-enoyl-[acp] + NADH + H+ (R04969, EC 1.3.1.9). Catalysed by enoyl-[acyl-carrier protein] reductase I: Cha6605_0330. Alternatively: Hexadecanoyl-[acp] + NADP+ <=> trans-Hexadec-2-enoyl-[acp] + NADPH + H+ (R04970, EC 1.3.1.10). Catalysed by enoyl-[acyl-carrier protein] reductase I: Cha6605_0330.

[Reductive pentose phosphate cycle (Calvin cycle) (module M00165, complete in this genome)]
(1) CO2 + D-Ribulose 1,5-bisphosphate <=> 3-Phospho-D-glycerate. D-Ribulose 1,5-bisphosphate + CO2 + H2O <=> 2 3-Phospho-D-glycerate (R00024, EC 4.1.1.39). Catalysed by ribulose-bisphosphate carboxylase large chain: Cha6605_0645; ribulose-bisphosphate carboxylase small chain: Cha6605_0643.
(2) 3-Phospho-D-glycerate <=> 3-Phospho-D-glyceroyl phosphate. ATP + 3-Phospho-D-glycerate <=> ADP + 3-Phospho-D-glyceroyl phosphate (R01512, EC 2.7.2.3). Catalysed by phosphoglycerate kinase: Cha6605_5253.
(3) 3-Phospho-D-glyceroyl phosphate <=> D-Glyceraldehyde 3-phosphate. D-Glyceraldehyde 3-phosphate + Orthophosphate + NAD+ <=> 3-Phospho-D-glyceroyl phosphate + NADH + H+ (R01061, EC 1.2.1.12, 1.2.1.59). Catalysed by glyceraldehyde 3-phosphate dehydrogenase (phosphorylating): Cha6605_1125; glyceraldehyde-3-phosphate dehydrogenase (NAD(P)+) (phosphorylating): Cha6605_3592. Alternatively: D-Glyceraldehyde 3-phosphate + Orthophosphate + NADP+ <=> 3-Phospho-D-glyceroyl phosphate + NADPH + H+ (R01063, EC 1.2.1.59). Catalysed by glyceraldehyde-3-phosphate dehydrogenase (NAD(P)+) (phosphorylating): Cha6605_3592.
(4) D-Glyceraldehyde 3-phosphate <=> Glycerone phosphate (R01015, EC 5.3.1.1). Catalysed by triosephosphate isomerase (TIM): Cha6605_3080.
(5) D-Glyceraldehyde 3-phosphate + Glycerone phosphate <=> D-Fructose 1,6-bisphosphate. D-Fructose 1,6-bisphosphate <=> Glycerone phosphate + D-Glyceraldehyde 3-phosphate (R01068, EC 4.1.2.13). Catalysed by fructose-bisphosphate aldolase, class I: Cha6605_3778, Cha6605_6076; fructose-bisphosphate aldolase, class II: Cha6605_2778; fructose-bisphosphate aldolase, class I: Cha6605_6114.
(6) D-Fructose 1,6-bisphosphate <=> D-Fructose 6-phosphate. D-Fructose 1,6-bisphosphate + H2O <=> D-Fructose 6-phosphate + Orthophosphate (R00762, EC 3.1.3.11). Catalysed by fructose-1,6-bisphosphatase II / sedoheptulose-1,7-bisphosphatase: Cha6605_5869.
(7) D-Fructose 6-phosphate + D-Glyceraldehyde 3-phosphate <=> D-Erythrose 4-phosphate + D-Xylulose 5-phosphate (R01067, EC 2.2.1.1). Catalysed by transketolase: Cha6605_5497.
(8) D-Erythrose 4-phosphate + Glycerone phosphate <=> Sedoheptulose 1,7-bisphosphate. Sedoheptulose 1,7-bisphosphate <=> Glycerone phosphate + D-Erythrose 4-phosphate (R01829, EC 4.1.2.13). Catalysed by fructose-bisphosphate aldolase, class I: Cha6605_3778, Cha6605_6076; fructose-bisphosphate aldolase, class II: Cha6605_2778; fructose-bisphosphate aldolase, class I: Cha6605_6114.
(9) From the product of step 7: D-Erythrose 4-phosphate + D-Fructose 6-phosphate <=> Sedoheptulose 7-phosphate + D-Glyceraldehyde 3-phosphate. Sedoheptulose 7-phosphate + D-Glyceraldehyde 3-phosphate <=> D-Erythrose 4-phosphate + D-Fructose 6-phosphate (R08575, EC 2.2.1.2). Catalysed by transaldolase: Cha6605_4030, Cha6605_6112.
(10) From the product of step 8: Sedoheptulose 1,7-bisphosphate <=> Sedoheptulose 7-phosphate. Sedoheptulose 1,7-bisphosphate + H2O <=> Sedoheptulose 7-phosphate + Orthophosphate (R01845, EC 3.1.3.11, 3.1.3.37). Catalysed by fructose-1,6-bisphosphatase II / sedoheptulose-1,7-bisphosphatase: Cha6605_5869.
(11) Sedoheptulose 7-phosphate + D-Glyceraldehyde 3-phosphate <=> D-Ribose 5-phosphate + D-Xylulose 5-phosphate (R01641, EC 2.2.1.1). Catalysed by transketolase: Cha6605_5497.
(12) D-Ribose 5-phosphate <=> D-Ribulose 5-phosphate (R01056, EC 5.3.1.6). Catalysed by ribose 5-phosphate isomerase A: Cha6605_0265.
(13) From the product of step 11: D-Xylulose 5-phosphate <=> D-Ribulose 5-phosphate. D-Ribulose 5-phosphate <=> D-Xylulose 5-phosphate (R01529, EC 5.1.3.1). Catalysed by ribulose-phosphate 3-epimerase: Cha6605_2999.
(14) D-Ribulose 5-phosphate <=> D-Ribulose 1,5-bisphosphate. ATP + D-Ribulose 5-phosphate <=> ADP + D-Ribulose 1,5-bisphosphate (R01523, EC 2.7.1.19). Catalysed by phosphoribulokinase: Cha6605_3218, Cha6605_3700.

[Tocopherol/tocotorienol biosynthesis, homogentisate + phytyl/geranylgeranyl-PP => tocopherol/tocotorienol (module M00112, complete in this genome)]
(1) Phytyl diphosphate + Homogentisate <=> 2-Methyl-6-phytylquinol. Phytyl diphosphate + Homogentisate <=> 2-Methyl-6-phytylquinol + Diphosphate + CO2 (R07500, EC 2.5.1.115). Catalysed by homogentisate phytyltransferase / homogentisate geranylgeranyltransferase: Cha6605_5220.
(2) 2-Methyl-6-phytylquinol <=> 2,3-Dimethyl-5-phytylquinol. 2-Methyl-6-phytylquinol + S-Adenosyl-L-methionine <=> 2,3-Dimethyl-5-phytylquinol + S-Adenosyl-L-homocysteine (R07501, EC 2.1.1.295). Catalysed by MPBQ/MSBQ methyltransferase: Cha6605_4756.
(3) 2,3-Dimethyl-5-phytylquinol <=> gamma-Tocopherol (R07502, EC 5.5.1.24). Catalysed by tocopherol cyclase: Cha6605_5219.
(4) gamma-Tocopherol <=> alpha-Tocopherol. S-Adenosyl-L-methionine + gamma-Tocopherol <=> S-Adenosyl-L-homocysteine + alpha-Tocopherol (R07236, EC 2.1.1.95). Catalysed by tocopherol O-methyltransferase: Cha6605_5217.
(5) From the product of step 1: 2-Methyl-6-phytylquinol <=> delta-Tocopherol (R07503, EC 5.5.1.24). Catalysed by tocopherol cyclase: Cha6605_5219.
(6) delta-Tocopherol <=> beta-Tocopherol. delta-Tocopherol + S-Adenosyl-L-methionine <=> beta-Tocopherol + S-Adenosyl-L-homocysteine (R07504, EC 2.1.1.95). Catalysed by tocopherol O-methyltransferase: Cha6605_5217.
(7) From the substrate of step 1: Geranylgeranyl diphosphate + Homogentisate <=> 6-Geranylgeranyl-2-methylbenzene-1,4-diol. Geranylgeranyl diphosphate + Homogentisate <=> Diphosphate + 6-Geranylgeranyl-2-methylbenzene-1,4-diol + CO2 (R10708, EC 2.5.1.116). Catalysed by homogentisate phytyltransferase / homogentisate geranylgeranyltransferase: Cha6605_5220.
(8) 6-Geranylgeranyl-2-methylbenzene-1,4-diol <=> 6-Geranylgeranyl-2,3-dimethylbenzene-1,4-diol. S-Adenosyl-L-methionine + 6-Geranylgeranyl-2-methylbenzene-1,4-diol <=> S-Adenosyl-L-homocysteine + 6-Geranylgeranyl-2,3-dimethylbenzene-1,4-diol (R10710, EC 2.1.1.295). Catalysed by MPBQ/MSBQ methyltransferase: Cha6605_4756.
(9) 6-Geranylgeranyl-2,3-dimethylbenzene-1,4-diol <=> gamma-Tocotrienol. gamma-Tocotrienol <=> 6-Geranylgeranyl-2,3-dimethylbenzene-1,4-diol (R10624, EC 5.5.1.24). Catalysed by tocopherol cyclase: Cha6605_5219.
(10) gamma-Tocotrienol <=> alpha-Tocotrienol. S-Adenosyl-L-methionine + gamma-Tocotrienol <=> S-Adenosyl-L-homocysteine + alpha-Tocotrienol (R10491, EC 2.1.1.95). Catalysed by tocopherol O-methyltransferase: Cha6605_5217.
(11) From the product of step 7: 6-Geranylgeranyl-2-methylbenzene-1,4-diol <=> delta-Tocotrienol. delta-Tocotrienol <=> 6-Geranylgeranyl-2-methylbenzene-1,4-diol (R10623, EC 5.5.1.24). Catalysed by tocopherol cyclase: Cha6605_5219.
(12) delta-Tocotrienol <=> beta-Tocotrienol. S-Adenosyl-L-methionine + delta-Tocotrienol <=> S-Adenosyl-L-homocysteine + beta-Tocotrienol (R10492, EC 2.1.1.95). Catalysed by tocopherol O-methyltransferase: Cha6605_5217.

[De novo purine biosynthesis, PRPP + glutamine => IMP (module M00048, complete in this genome)]
(1) 5-Phospho-alpha-D-ribose 1-diphosphate + L-Glutamine <=> 5-Phosphoribosylamine. 5-Phosphoribosylamine + Diphosphate + L-Glutamate <=> L-Glutamine + 5-Phospho-alpha-D-ribose 1-diphosphate + H2O (R01072, EC 2.4.2.14). Catalysed by amidophosphoribosyltransferase: Cha6605_0289.
(2) 5-Phosphoribosylamine <=> 5'-Phosphoribosylglycinamide. ATP + 5-Phosphoribosylamine + Glycine <=> ADP + Orthophosphate + 5'-Phosphoribosylglycinamide (R04144, EC 6.3.4.13). Catalysed by phosphoribosylamine---glycine ligase: Cha6605_0730.
(3) 5'-Phosphoribosylglycinamide <=> 5'-Phosphoribosyl-N-formylglycinamide. 10-Formyltetrahydrofolate + 5'-Phosphoribosylglycinamide <=> Tetrahydrofolate + 5'-Phosphoribosyl-N-formylglycinamide (R04325, EC 2.1.2.2). Catalysed by phosphoribosylglycinamide formyltransferase 1: Cha6605_5817. Alternatively: Formate + ATP + 5'-Phosphoribosylglycinamide <=> ADP + Orthophosphate + 5'-Phosphoribosyl-N-formylglycinamide (R06974, EC 6.3.1.21). Catalysed by phosphoribosylglycinamide formyltransferase 2: Cha6605_0186.
(4) 5'-Phosphoribosyl-N-formylglycinamide <=> 2-(Formamido)-N1-(5'-phosphoribosyl)acetamidine. ATP + 5'-Phosphoribosyl-N-formylglycinamide + L-Glutamine + H2O <=> ADP + Orthophosphate + 2-(Formamido)-N1-(5'-phosphoribosyl)acetamidine + L-Glutamate (R04463, EC 6.3.5.3). Catalysed by phosphoribosylformylglycinamidine synthase subunit PurS: Cha6605_4640; phosphoribosylformylglycinamidine synthase subunit PurQ / glutaminase: Cha6605_4641; phosphoribosylformylglycinamidine synthase subunit PurL: Cha6605_0719.
(5) 2-(Formamido)-N1-(5'-phosphoribosyl)acetamidine <=> Aminoimidazole ribotide. ATP + 2-(Formamido)-N1-(5'-phosphoribosyl)acetamidine <=> ADP + Orthophosphate + Aminoimidazole ribotide (R04208, EC 6.3.3.1). Catalysed by phosphoribosylformylglycinamidine cyclo-ligase: Cha6605_0573.
(6) Aminoimidazole ribotide <=> 5-Carboxyamino-1-(5-phospho-D-ribosyl)imidazole. ATP + Aminoimidazole ribotide + HCO3- <=> ADP + Orthophosphate + 5-Carboxyamino-1-(5-phospho-D-ribosyl)imidazole (R07404, EC 6.3.4.18). Catalysed by 5-(carboxyamino)imidazole ribonucleotide synthase: Cha6605_2584.
(7) 5-Carboxyamino-1-(5-phospho-D-ribosyl)imidazole <=> 1-(5-Phospho-D-ribosyl)-5-amino-4-imidazolecarboxylate (R07405, EC 5.4.99.18). Catalysed by 5-(carboxyamino)imidazole ribonucleotide mutase: Cha6605_3445.
(8) 1-(5-Phospho-D-ribosyl)-5-amino-4-imidazolecarboxylate <=> 1-(5'-Phosphoribosyl)-5-amino-4-(N-succinocarboxamide)-imidazole. ATP + 1-(5-Phospho-D-ribosyl)-5-amino-4-imidazolecarboxylate + L-Aspartate <=> ADP + Orthophosphate + 1-(5'-Phosphoribosyl)-5-amino-4-(N-succinocarboxamide)-imidazole (R04591, EC 6.3.2.6). Catalysed by phosphoribosylaminoimidazole-succinocarboxamide synthase: Cha6605_0548.
(9) 1-(5'-Phosphoribosyl)-5-amino-4-(N-succinocarboxamide)-imidazole <=> 1-(5'-Phosphoribosyl)-5-amino-4-imidazolecarboxamide. 1-(5'-Phosphoribosyl)-5-amino-4-(N-succinocarboxamide)-imidazole <=> Fumarate + 1-(5'-Phosphoribosyl)-5-amino-4-imidazolecarboxamide (R04559, EC 4.3.2.2). Catalysed by adenylosuccinate lyase: Cha6605_3067.
(10) 1-(5'-Phosphoribosyl)-5-amino-4-imidazolecarboxamide <=> 1-(5'-Phosphoribosyl)-5-formamido-4-imidazolecarboxamide. 10-Formyltetrahydrofolate + 1-(5'-Phosphoribosyl)-5-amino-4-imidazolecarboxamide <=> Tetrahydrofolate + 1-(5'-Phosphoribosyl)-5-formamido-4-imidazolecarboxamide (R04560, EC 2.1.2.3). Catalysed by phosphoribosylaminoimidazolecarboxamide formyltransferase / IMP cyclohydrolase: Cha6605_4646.
(11) 1-(5'-Phosphoribosyl)-5-formamido-4-imidazolecarboxamide <=> IMP. IMP + H2O <=> 1-(5'-Phosphoribosyl)-5-formamido-4-imidazolecarboxamide (R01127, EC 3.5.4.10). Catalysed by phosphoribosylaminoimidazolecarboxamide formyltransferase / IMP cyclohydrolase: Cha6605_4646.

[Pentose phosphate pathway (Pentose phosphate cycle) (module M00004, complete in this genome)]
(1) beta-D-Glucose 6-phosphate <=> D-Glucono-1,5-lactone 6-phosphate. beta-D-Glucose 6-phosphate + NADP+ <=> D-Glucono-1,5-lactone 6-phosphate + NADPH + H+ (R02736, EC 1.1.1.363, 1.1.1.49). Catalysed by glucose-6-phosphate 1-dehydrogenase: Cha6605_4032. Alternatively: beta-D-Glucose 6-phosphate + NAD+ <=> D-Glucono-1,5-lactone 6-phosphate + NADH + H+ (R10907, EC 1.1.1.363). Catalysed by glucose-6-phosphate 1-dehydrogenase: Cha6605_4032.
(2) D-Glucono-1,5-lactone 6-phosphate <=> 6-Phospho-D-gluconate. D-Glucono-1,5-lactone 6-phosphate + H2O <=> 6-Phospho-D-gluconate (R02035, EC 3.1.1.31). Catalysed by 6-phosphogluconolactonase: Cha6605_5398.
(3) 6-Phospho-D-gluconate <=> D-Ribulose 5-phosphate. 6-Phospho-D-gluconate + NADP+ <=> D-Ribulose 5-phosphate + CO2 + NADPH + H+ (R01528, EC 1.1.1.44). Catalysed by 6-phosphogluconate dehydrogenase: Cha6605_4893. Alternatively: 6-Phospho-D-gluconate + NAD+ <=> D-Ribulose 5-phosphate + CO2 + NADH + H+ (R10221, EC 1.1.1.343). Catalysed by 6-phosphogluconate dehydrogenase: Cha6605_4893.
(4) D-Ribulose 5-phosphate <=> D-Xylulose 5-phosphate. Reaction R01529 (Cha6605_2999), as in step 13 of module M00165.
(5) From the product of step 3: D-Ribulose 5-phosphate <=> D-Ribose 5-phosphate. Reaction R01056 (Cha6605_0265), as in step 12 of module M00165.
(6) D-Ribose 5-phosphate + D-Xylulose 5-phosphate <=> Sedoheptulose 7-phosphate + D-Glyceraldehyde 3-phosphate. Reaction R01641 (Cha6605_5497), as in step 11 of module M00165.
(7) Sedoheptulose 7-phosphate + D-Glyceraldehyde 3-phosphate <=> D-Erythrose 4-phosphate + D-Fructose 6-phosphate. Reaction R08575 (Cha6605_4030, Cha6605_6112), as in step 9 of module M00165.
(8) D-Erythrose 4-phosphate + D-Xylulose 5-phosphate <=> D-Fructose 6-phosphate + D-Glyceraldehyde 3-phosphate. Reaction R01067 (Cha6605_5497), as in step 7 of module M00165.
(9) D-Fructose 6-phosphate <=> alpha-D-Glucose 6-phosphate. alpha-D-Glucose 6-phosphate <=> D-Fructose 6-phosphate (R13199, EC 5.3.1.9). Catalysed by glucose-6-phosphate isomerase: Cha6605_4256.
(10) alpha-D-Glucose 6-phosphate <=> beta-D-Glucose 6-phosphate (R02739, EC 5.3.1.9). Catalysed by glucose-6-phosphate isomerase: Cha6605_4256.

[Valine/isoleucine biosynthesis, pyruvate => valine / 2-oxobutanoate => isoleucine (module M00019, complete in this genome)]
(1) Pyruvate <=> (S)-2-Acetolactate. (S)-2-Acetolactate + CO2 <=> 2 Pyruvate (R00226, EC 2.2.1.6). Catalysed by acetolactate synthase I/II/III large subunit: Cha6605_0680, Cha6605_0776; acetolactate synthase I/III small subunit: Cha6605_0649.
(2) (S)-2-Acetolactate <=> 3-Hydroxy-3-methyl-2-oxobutanoic acid (R05071, EC 1.1.1.86). Catalysed by ketol-acid reductoisomerase: Cha6605_0765.
(3) 3-Hydroxy-3-methyl-2-oxobutanoic acid => (R)-2,3-Dihydroxy-3-methylbutanoate. (R)-2,3-Dihydroxy-3-methylbutanoate + NADP+ <=> 3-Hydroxy-3-methyl-2-oxobutanoic acid + NADPH + H+ (R04440, EC 1.1.1.86). Catalysed by ketol-acid reductoisomerase: Cha6605_0765.
* Alternative to steps 2-3: (S)-2-Acetolactate => (R)-2,3-Dihydroxy-3-methylbutanoate. (R)-2,3-Dihydroxy-3-methylbutanoate + NADP+ <=> (S)-2-Acetolactate + NADPH + H+ (R04439, EC 1.1.1.86). Catalysed by ketol-acid reductoisomerase: Cha6605_0765.
(4) (R)-2,3-Dihydroxy-3-methylbutanoate <=> 3-Methyl-2-oxobutanoic acid. (R)-2,3-Dihydroxy-3-methylbutanoate <=> 3-Methyl-2-oxobutanoic acid + H2O (R04441, EC 4.2.1.9). Catalysed by dihydroxy-acid dehydratase: Cha6605_1282, Cha6605_3612.
(5) 3-Methyl-2-oxobutanoic acid <=> L-Valine. L-Valine + 2-Oxoglutarate <=> 3-Methyl-2-oxobutanoic acid + L-Glutamate (R01214, EC 2.6.1.42). Catalysed by branched-chain amino acid aminotransferase: Cha6605_4829.
(6) New starting compound: 2-Oxobutanoate <=> (S)-2-Aceto-2-hydroxybutanoate. Pyruvate + 2-Oxobutanoate <=> (S)-2-Aceto-2-hydroxybutanoate + CO2 (R08648, EC 2.2.1.6). Catalysed by acetolactate synthase I/II/III large subunit: Cha6605_0680, Cha6605_0776; acetolactate synthase I/III small subunit: Cha6605_0649.
(7) (S)-2-Aceto-2-hydroxybutanoate <=> (R)-3-Hydroxy-3-methyl-2-oxopentanoate (R05069, EC 1.1.1.86). Catalysed by ketol-acid reductoisomerase: Cha6605_0765.
(8) (R)-3-Hydroxy-3-methyl-2-oxopentanoate => (R)-2,3-Dihydroxy-3-methylpentanoate. (R)-2,3-Dihydroxy-3-methylpentanoate + NADP+ <=> (R)-3-Hydroxy-3-methyl-2-oxopentanoate + NADPH + H+ (R05068, EC 1.1.1.86). Catalysed by ketol-acid reductoisomerase: Cha6605_0765.
(9) (R)-2,3-Dihydroxy-3-methylpentanoate <=> (S)-3-Methyl-2-oxopentanoic acid. (R)-2,3-Dihydroxy-3-methylpentanoate <=> (S)-3-Methyl-2-oxopentanoic acid + H2O (R05070, EC 4.2.1.9). Catalysed by dihydroxy-acid dehydratase: Cha6605_1282, Cha6605_3612.
(10) (S)-3-Methyl-2-oxopentanoic acid <=> L-Isoleucine. L-Isoleucine + 2-Oxoglutarate <=> (S)-3-Methyl-2-oxopentanoic acid + L-Glutamate (R02199, EC 2.6.1.42). Catalysed by branched-chain amino acid aminotransferase: Cha6605_4829.

[Glycolysis (Embden-Meyerhof pathway), glucose => pyruvate (module M00001, complete in this genome)]
(1) alpha-D-Glucose <=> alpha-D-Glucose 6-phosphate. ATP + alpha-D-Glucose <=> ADP + alpha-D-Glucose 6-phosphate (R01786, EC 2.7.1.2). Catalysed by glucokinase: Cha6605_5421, Cha6605_6113; glucokinase: Cha6605_5689.
(2) alpha-D-Glucose 6-phosphate <=> D-Fructose 6-phosphate. Reaction R13199 (Cha6605_4256), as in step 9 of module M00004.
(3) D-Fructose 6-phosphate <=> D-Fructose 1,6-bisphosphate. ATP + D-Fructose 6-phosphate <=> ADP + D-Fructose 1,6-bisphosphate (R00756, EC 2.7.1.11). Catalysed by ATP-dependent phosphofructokinase / diphosphate-dependent phosphofructokinase: Cha6605_0618.
(4) D-Fructose 1,6-bisphosphate <=> Glycerone phosphate + D-Glyceraldehyde 3-phosphate. Reaction R01068 (Cha6605_3778, Cha6605_6076, Cha6605_2778, Cha6605_6114), as in step 5 of module M00165.
(5) Glycerone phosphate <=> D-Glyceraldehyde 3-phosphate. Reaction R01015 (Cha6605_3080), as in step 4 of module M00165.
(6) D-Glyceraldehyde 3-phosphate <=> 3-Phospho-D-glyceroyl phosphate. Reaction R01061 (Cha6605_1125, Cha6605_3592), as in step 3 of module M00165. Alternatively: Reaction R01063 (Cha6605_3592), as in step 3 of module M00165.
(7) 3-Phospho-D-glyceroyl phosphate <=> 3-Phospho-D-glycerate. Reaction R01512 (Cha6605_5253), as in step 2 of module M00165.
(8) 3-Phospho-D-glycerate <=> 2-Phospho-D-glycerate. 2-Phospho-D-glycerate <=> 3-Phospho-D-glycerate (R01518, EC 5.4.2.11, 5.4.2.12). Catalysed by 2,3-bisphosphoglycerate-dependent phosphoglycerate mutase: Cha6605_1122; 2,3-bisphosphoglycerate-independent phosphoglycerate mutase: Cha6605_5554.
(9) 2-Phospho-D-glycerate <=> Phosphoenolpyruvate. 2-Phospho-D-glycerate <=> Phosphoenolpyruvate + H2O (R00658, EC 4.2.1.11). Catalysed by enolase 1/2/3: Cha6605_4952.
(10) Phosphoenolpyruvate <=> Pyruvate. ATP + Pyruvate <=> ADP + Phosphoenolpyruvate (R00200, EC 2.7.1.40). Catalysed by pyruvate kinase: Cha6605_1128, Cha6605_3975.

[Heme biosynthesis, plants and bacteria, glutamate => heme (module M00121, complete in this genome)]
(1) L-Glutamate <=> L-Glutamyl-tRNA(Glu). tRNA(Glu) + L-Glutamate + ATP <=> L-Glutamyl-tRNA(Glu) + Diphosphate + AMP (R05578, EC 6.1.1.17). Catalysed by glutamyl-tRNA synthetase: Cha6605_4931.
(2) L-Glutamyl-tRNA(Glu) <=> (S)-4-Amino-5-oxopentanoate. L-Glutamyl-tRNA(Glu) + NADPH + H+ <=> (S)-4-Amino-5-oxopentanoate + tRNA(Glu) + NADP+ (R04109, EC 1.2.1.70). Catalysed by glutamyl-tRNA reductase: Cha6605_5870.
(3) (S)-4-Amino-5-oxopentanoate <=> 5-Aminolevulinate. 5-Aminolevulinate <=> (S)-4-Amino-5-oxopentanoate (R02272, EC 5.4.3.8). Catalysed by glutamate-1-semialdehyde 2,1-aminomutase: Cha6605_2579.
(4) 5-Aminolevulinate <=> Porphobilinogen. 2 5-Aminolevulinate <=> Porphobilinogen + 2 H2O (R00036, EC 4.2.1.24). Catalysed by porphobilinogen synthase: Cha6605_4875.
(5) Porphobilinogen <=> Hydroxymethylbilane. 4 Porphobilinogen + H2O <=> Hydroxymethylbilane + 4 Ammonia (R00084, EC 2.5.1.61). Catalysed by hydroxymethylbilane synthase: Cha6605_3587.
(6) Hydroxymethylbilane <=> Uroporphyrinogen III. Hydroxymethylbilane <=> Uroporphyrinogen III + H2O (R03165, EC 4.2.1.75). Catalysed by uroporphyrinogen III methyltransferase / synthase: Cha6605_3617.
(7) Uroporphyrinogen III <=> Coproporphyrinogen III. Uroporphyrinogen III <=> Coproporphyrinogen III + 4 CO2 (R03197, EC 4.1.1.37). Catalysed by uroporphyrinogen decarboxylase: Cha6605_0038.
(8) Coproporphyrinogen III <=> Protoporphyrinogen IX. Coproporphyrinogen III + Oxygen <=> Protoporphyrinogen IX + 2 CO2 + 2 H2O (R03220, EC 1.3.3.3). Catalysed by coproporphyrinogen III oxidase: Cha6605_4589. Alternatively: Coproporphyrinogen III + 2 S-Adenosyl-L-methionine <=> Protoporphyrinogen IX + 2 CO2 + 2 L-Methionine + 2 5'-Deoxyadenosine (R06895, EC 1.3.98.3). Catalysed by oxygen-independent coproporphyrinogen III oxidase: Cha6605_1072.
(9) Protoporphyrinogen IX <=> Protoporphyrin. Protoporphyrinogen IX + 3 Acceptor <=> Protoporphyrin + 3 Reduced acceptor (R12605, EC 1.3.99.-). Catalysed by protoporphyrinogen IX oxidase: Cha6605_4248.
(10) Protoporphyrin <=> Heme. Protoporphyrin + Fe2+ <=> Heme + 2 H+ (R00310, EC 4.98.1.1). Catalysed by protoporphyrin/coproporphyrin ferrochelatase: Cha6605_1170, Cha6605_3830.

[Lycopene biosynthesis, geranylgeranyl-PP => lycopene (module M00097, complete in this genome)]
(1) Geranylgeranyl diphosphate <=> Prephytoene diphosphate. 2 Geranylgeranyl diphosphate <=> Diphosphate + Prephytoene diphosphate (R02065, EC 2.5.1.32). Catalysed by 15-cis-phytoene synthase: Cha6605_4758.
(2) Prephytoene diphosphate <=> 15-cis-Phytoene. Prephytoene diphosphate <=> Diphosphate + 15-cis-Phytoene (R04218, EC 2.5.1.32). Catalysed by 15-cis-phytoene synthase: Cha6605_4758.
(3) 15-cis-Phytoene <=> 15,9'-dicis-Phytofluene. 15-cis-Phytoene + Plastoquinone <=> 15,9'-dicis-Phytofluene + Plastoquinol (R09653, EC 1.3.5.5). Catalysed by 15-cis-phytoene desaturase: Cha6605_4759.
(4) 15,9'-dicis-Phytofluene <=> 9,15,9'-tricis-zeta-Carotene. 15,9'-dicis-Phytofluene + Plastoquinone <=> 9,15,9'-tricis-zeta-Carotene + Plastoquinol (R09654, EC 1.3.5.5). Catalysed by 15-cis-phytoene desaturase: Cha6605_4759.
(5) 9,15,9'-tricis-zeta-Carotene <=> 9,9'-dicis-zeta-Carotene (R09655, EC 5.2.1.12). Catalysed by zeta-carotene isomerase: Cha6605_5260.
(6) 9,9'-dicis-zeta-Carotene <=> 7,9,9'-tricis-Neurosporene. 9,9'-dicis-zeta-Carotene + Quinone <=> 7,9,9'-tricis-Neurosporene + Hydroquinone (R09656, EC 1.3.5.6). Catalysed by zeta-carotene desaturase: Cha6605_0709.
